Pathway: Lysine biosynthesis - Rhodococcus erythropolis BG43
KEGG pathway reb00300
Organism: Rhodococcus erythropolis BG43 (Prokaryotes > Bacteria > Actinomycetota > Rhodococcus)
Genes are placed on KEGG's reference pathway by orthology. The organism may not use every step.
Class: Metabolism > Amino acid metabolism

## Lysine biosynthesis, succinyl-DAP pathway, aspartate => lysine (module M00016, complete in this genome)
Step 1: L-Aspartate => 4-Phospho-L-aspartate. ATP + L-Aspartate <=> ADP + 4-Phospho-L-aspartate (R00480, EC 2.7.2.4). Catalysed by aspartate kinase: XU06_02230.
Step 2: 4-Phospho-L-aspartate => L-Aspartate 4-semialdehyde. L-Aspartate 4-semialdehyde + Orthophosphate + NADP+ <=> 4-Phospho-L-aspartate + NADPH + H+ (R02291, EC 1.2.1.11). Catalysed by aspartate-semialdehyde dehydrogenase: XU06_02235.
Step 3: L-Aspartate 4-semialdehyde => (2S,4S)-4-Hydroxy-2,3,4,5-tetrahydrodipicolinate. L-Aspartate 4-semialdehyde + Pyruvate <=> (2S,4S)-4-Hydroxy-2,3,4,5-tetrahydrodipicolinate + H2O (R10147, EC 4.3.3.7). Catalysed by 4-hydroxy-tetrahydrodipicolinate synthase: XU06_12760, XU06_04470, XU06_21070, XU06_16115.
Step 4: (2S,4S)-4-Hydroxy-2,3,4,5-tetrahydrodipicolinate => 2,3,4,5-Tetrahydrodipicolinate. 2,3,4,5-Tetrahydrodipicolinate + NAD+ + H2O <=> (2S,4S)-4-Hydroxy-2,3,4,5-tetrahydrodipicolinate + NADH + H+ (R04198, EC 1.17.1.8). Catalysed by 4-hydroxy-tetrahydrodipicolinate reductase: XU06_12555. Alternatively: 2,3,4,5-Tetrahydrodipicolinate + NADP+ + H2O <=> (2S,4S)-4-Hydroxy-2,3,4,5-tetrahydrodipicolinate + NADPH + H+ (R04199, EC 1.17.1.8). Catalysed by 4-hydroxy-tetrahydrodipicolinate reductase: XU06_12555.
Step 5: 2,3,4,5-Tetrahydrodipicolinate => N-Succinyl-2-L-amino-6-oxoheptanedioate. Succinyl-CoA + 2,3,4,5-Tetrahydrodipicolinate + H2O <=> CoA + N-Succinyl-2-L-amino-6-oxoheptanedioate (R04365, EC 2.3.1.117). Catalysed by 2,3,4,5-tetrahydropyridine-2,6-dicarboxylate N-succinyltransferase: XU06_19645.
Step 6: N-Succinyl-2-L-amino-6-oxoheptanedioate <=> N-Succinyl-LL-2,6-diaminoheptanedioate. N-Succinyl-LL-2,6-diaminoheptanedioate + 2-Oxoglutarate <=> N-Succinyl-2-L-amino-6-oxoheptanedioate + L-Glutamate (R04475, EC 2.6.1.17). Catalysed by acetylornithine/N-succinyldiaminopimelate aminotransferase: XU06_15375; N-succinyldiaminopimelate aminotransferase: XU06_22180.
Step 7: N-Succinyl-LL-2,6-diaminoheptanedioate => LL-2,6-Diaminoheptanedioate. N-Succinyl-LL-2,6-diaminoheptanedioate + H2O <=> Succinate + LL-2,6-Diaminoheptanedioate (R02734, EC 3.5.1.18). Catalysed by succinyl-diaminopimelate desuccinylase: XU06_19640, XU06_25420.
Step 8: LL-2,6-Diaminoheptanedioate <=> meso-2,6-Diaminoheptanedioate (R02735, EC 5.1.1.7). Catalysed by diaminopimelate epimerase: XU06_12935.
Step 9: meso-2,6-Diaminoheptanedioate => L-Lysine. meso-2,6-Diaminoheptanedioate <=> L-Lysine + CO2 (R00451, EC 4.1.1.20). Catalysed by diaminopimelate decarboxylase: XU06_18055, XU06_18395.

## Further reactions
2-Oxoadipate <=> L-2-Aminoadipate. L-2-Aminoadipate + 2-Oxoglutarate <=> 2-Oxoadipate + L-Glutamate (R01939, EC 2.6.1.39). Catalysed by 2-aminoadipate transaminase: XU06_10155.
meso-2,6-Diaminoheptanedioate => UDP-N-acetylmuramoyl-L-alanyl-gamma-D-glutamyl-meso-2,6-diaminopimelate. ATP + UDP-N-acetylmuramoyl-L-alanyl-D-glutamate + meso-2,6-Diaminoheptanedioate <=> ADP + Orthophosphate + UDP-N-acetylmuramoyl-L-alanyl-gamma-D-glutamyl-meso-2,6-diaminopimelate (R02788, EC 6.3.2.13). Catalysed by UDP-N-acetylmuramoyl-L-alanyl-D-glutamate--2,6-diaminopimelate ligase: XU06_16520.
UDP-N-acetylmuramoyl-L-alanyl-gamma-D-glutamyl-meso-2,6-diaminopimelate => UDP-N-acetylmuramoyl-L-alanyl-D-glutamyl-6-carboxy-L-lysyl-D-alanyl-D-alanine. ATP + UDP-N-acetylmuramoyl-L-alanyl-gamma-D-glutamyl-meso-2,6-diaminopimelate + D-Alanyl-D-alanine <=> ADP + Orthophosphate + UDP-N-acetylmuramoyl-L-alanyl-D-glutamyl-6-carboxy-L-lysyl-D-alanyl-D-alanine (R04617, EC 6.3.2.10). Catalysed by UDP-N-acetylmuramoyl-tripeptide--D-alanyl-D-alanine ligase: XU06_16515.
L-Homoserine <=> L-Aspartate 4-semialdehyde. L-Homoserine + NAD+ <=> L-Aspartate 4-semialdehyde + NADH + H+ (R01773, EC 1.1.1.3). Catalysed by homoserine dehydrogenase: XU06_18390.
L-Homoserine <=> L-Aspartate 4-semialdehyde. L-Homoserine + NADP+ <=> L-Aspartate 4-semialdehyde + NADPH + H+ (R01775, EC 1.1.1.3). Catalysed by homoserine dehydrogenase: XU06_18390.

## Compounds on the reference map, across all species
Acetyl-CoA; 2-Oxoglutarate; L-Lysine; L-Aspartate; L-Homoserine; 2-Oxoadipate; L-Aspartate 4-semialdehyde; N6-(L-1,3-Dicarboxypropyl)-L-lysine; LL-2,6-Diaminoheptanedioate; meso-2,6-Diaminoheptanedioate; L-2-Aminoadipate; (R)-2-Hydroxybutane-1,2,4-tricarboxylate; 4-Phospho-L-aspartate; L-2-Amino-6-oxoheptanedioate; 2,3,4,5-Tetrahydrodipicolinate; (Z)-But-1-ene-1,2,4-tricarboxylate; L-2-Aminoadipate 6-semialdehyde; N6-Acetyl-LL-2,6-diaminoheptanedioate; N-Succinyl-LL-2,6-diaminoheptanedioate; N-Succinyl-2-L-amino-6-oxoheptanedioate; UDP-N-acetylmuramoyl-L-alanyl-gamma-D-glutamyl-meso-2,6-diaminopimelate; UDP-N-acetylmuramoyl-L-alanyl-D-glutamyl-6-carboxy-L-lysyl-D-alanyl-D-alanine; alpha-Aminoadipoyl-S-acyl enzyme; N-Acetyl-L-2-amino-6-oxopimelate; L-2-Aminoadipate adenylate; Homoisocitrate; L-Pyrrolysine; LysW-gamma-L-alpha-aminoadipate; LysW-gamma-L-alpha-aminoadipyl 6-phosphate; LysW-gamma-L-alpha-aminoadipate 6-semialdehyde; LysW-gamma-L-lysine; (2S,4S)-4-Hydroxy-2,3,4,5-tetrahydrodipicolinate; (2R,3R)-3-Methylornithine; (2R,3R)-3-Methylornithinyl-N6-lysine; (2R,3R)-3-Methylglutamyl-5-semialdehyde-N6-lysine

## Modules complete in this genome
Lysine biosynthesis, succinyl-DAP pathway, aspartate => lysine (M00016)

## Related pathways
Glycolysis / Gluconeogenesis; Citrate cycle (TCA cycle); Alanine, aspartate and glutamate metabolism; Glycine, serine and threonine metabolism; Lysine degradation; Peptidoglycan biosynthesis; Pyruvate metabolism
